C5-Branched dibasic acid metabolism - Dietzia sp. oral taxon 368
KEGG pathway dit00660
Organism: Dietzia sp. oral taxon 368 (Prokaryotes > Bacteria > Actinomycetota > Dietzia)
Derived from the reference map by orthology, which does not show that the pathway is active here.
Class: Metabolism > Carbohydrate metabolism

[Isoleucine biosynthesis, pyruvate => 2-oxobutanoate (module M00535, partly present)]
(1) Pyruvate => (R)-2-Methylmalate. Reaction R07399. No gene is listed for this step.
(2) (R)-2-Methylmalate <=> 2-Methylmaleate. (R)-2-Methylmalate <=> 2-Methylmaleate + H2O (R03896, EC 4.2.1.35). Catalysed by 3-isopropylmalate/(R)-2-methylmalate dehydratase large subunit: leuC (C3V38_15210); 3-isopropylmalate/(R)-2-methylmalate dehydratase small subunit: leuD (C3V38_15205).
(3) 2-Methylmaleate <=> D-erythro-3-Methylmalate. 2-Methylmaleate + H2O <=> D-erythro-3-Methylmalate (R03898, EC 4.2.1.35). Catalysed by 3-isopropylmalate/(R)-2-methylmalate dehydratase large subunit: leuC; 3-isopropylmalate/(R)-2-methylmalate dehydratase small subunit: leuD.
(4) D-erythro-3-Methylmalate <=> 2-Oxobutanoate. 2-Oxobutanoate + CO2 + NADH + H+ <=> D-erythro-3-Methylmalate + NAD+ (R00994, EC 1.1.1.85). Catalysed by 3-isopropylmalate dehydrogenase: C3V38_15280.

[Further reactions]
- Pyruvate => (S)-2-Acetolactate. (S)-2-Acetolactate + CO2 <=> 2 Pyruvate (R00226, EC 2.2.1.6). Catalysed by acetolactate synthase I/II/III large subunit: C3V38_15315; acetolactate synthase I/III small subunit: C3V38_15310.
- Itaconate <=> Itaconyl-CoA. ATP + Itaconate + CoA <=> ADP + Orthophosphate + Itaconyl-CoA (R02404, EC 6.2.1.5). Catalysed by succinyl-CoA synthetase alpha subunit: C3V38_01250; succinyl-CoA synthetase beta subunit: C3V38_01255.
